Cardiolipin Biosynthesis CL(a-13:0/i-22:0/i-22:0/i-12:0) (SMP0048770, PW049678)

Organism: Homo sapiens
Category: Disease

Description
Cardiolipin (CL) is an important component of the inner mitochondrial membrane where it constitutes about 20% of the total lipid composition. It is essential for the optimal function of numerous enzymes that are involved in mitochondrial energy metabolism. (Wikipedia) Cardiolipin biosynthesis occurs mainly in the mitochondria, but there also exists an alternative synthesis route for CDP-diacylglycerol that takes place in the endoplasmic reticulum. This second route may supplement this pathway. All membrane-localized enzymes are coloured dark green in the image. First, dihydroxyacetone phosphate (or glycerone phosphate) from glycolysis is used by the cytosolic enzyme glycerol-3-phosphate dehydrogenase [NAD(+)] to synthesize sn-glycerol 3-phosphate. Second, the mitochondrial outer membrane enzyme glycerol-3-phosphate acyltransferase esterifies an acyl-group to the sn-1 position of sn-glycerol 3-phosphate to form 1-acyl-sn-glycerol 3-phosphate (lysophosphatidic acid or LPA). Third, the enzyme 1-acyl-sn-glycerol-3-phosphate acyltransferase converts LPA into phosphatidic acid (PA or 1,2-diacyl-sn-glycerol 3-phosphate) by esterifying an acyl-group to the sn-2 position of the glycerol backbone. PA is then transferred to the inner mitochondrial membrane to continue cardiolipin synthesis. Fourth, magnesium-dependent phosphatidate cytidylyltransferase catalyzes the conversion of PA into CDP-diacylglycerol. Fifth, CDP-diacylglycerol--glycerol-3-phosphate 3-phosphatidyltransferase synthesizes phosphatidylglycerophosphate (PGP). Sixth, phosphatidylglycerophosphatase and protein-tyrosine phosphatase dephosphorylates PGP to form phosphatidylglycerol (PG). Last, cardiolipin synthase catalyzes the synthesis of cardiolipin by transferring a phosphatidyl group from a second CDP-diacylglycerol to PG. It requires a divalent metal cation cofactor. Newly synthesized cardiolipins undergo remodeling, a process carried out by the enzyme tafazzin. A mutated tafazzin gene disrupts this post-synthetic remodeling and causes Barth syndrome (BTHS), an X-linked human disease (PMID: 16973164). BTHS patients seem to lack acyl specificity and consequently, many potential cardiolipin species can exist (PMID: 16226238).

Reactions
1. NADH + Dihydroxyacetone phosphate + Hydrogen Ion => NAD + Glycerol 3-phosphate; catalysed by Glycerol-3-phosphate dehydrogenase [NAD(+)], cytoplasmic (GPD1)
2. Anteisotridecanoyl-CoA + Glycerol 3-phosphate => Coenzyme A + LPA(a-13:0/0:0); catalysed by Glycerol-3-phosphate acyltransferase 1, mitochondrial (GPAM)
3. LPA(a-13:0/0:0) + Isodocosanoyl-CoA => Coenzyme A + PA(a-13:0/i-22:0); catalysed by 1-acyl-sn-glycerol-3-phosphate acyltransferase epsilon (AGPAT5)
4. Cytidine triphosphate + PA(a-13:0/i-22:0) => CDP-DG(a-13:0/i-22:0) + Pyrophosphate; catalysed by Phosphatidate cytidylyltransferase 2 (CDS2); EC 2.7.7.41
5. CDP-DG(a-13:0/i-22:0) + Glycerol 3-phosphate => PGP(a-13:0/i-22:0) + Cytidine monophosphate; catalysed by CDP-diacylglycerol--glycerol-3-phosphate 3-phosphatidyltransferase, mitochondrial (PGS1); EC 2.7.8.5
6. PGP(a-13:0/i-22:0) + Water => PG(a-13:0/i-22:0) + Phosphate; catalysed by Phosphatidylglycerophosphatase and protein-tyrosine phosphatase 1 (PTPMT1)
7. PG(a-13:0/i-22:0) + CDP-DG(i-22:0/i-12:0) => Cytidine monophosphate + CL(a-13:0/i-22:0/i-22:0/i-12:0); catalysed by Cardiolipin synthase (CRLS1)

Linked pathways
Glycolysis via Dihydroxyacetone phosphate

Proteins
Phosphatidate cytidylyltransferase 2 (CDS2, O95674); Cardiolipin synthase (CRLS1, Q9UJA2); CDP-diacylglycerol--glycerol-3-phosphate 3-phosphatidyltransferase, mitochondrial (PGS1, Q32NB8); Glycerol-3-phosphate acyltransferase 1, mitochondrial (GPAM, Q9HCL2); Glycerol-3-phosphate dehydrogenase [NAD(+)], cytoplasmic (GPD1, P21695); Phosphatidylglycerophosphatase and protein-tyrosine phosphatase 1 (PTPMT1, Q8WUK0); 1-acyl-sn-glycerol-3-phosphate acyltransferase epsilon (AGPAT5, Q9NUQ2)

Metabolites
Anteisotridecanoyl-CoA; CDP-DG(a-13:0/i-22:0); CDP-DG(i-22:0/i-12:0); CL(a-13:0/i-22:0/i-22:0/i-12:0); Coenzyme A; Cytidine monophosphate; Cytidine triphosphate; Dihydroxyacetone phosphate; Glycerol 3-phosphate; Hydrogen Ion; Isodocosanoyl-CoA; LPA(a-13:0/0:0); NAD; NADH; PA(a-13:0/i-22:0); PG(a-13:0/i-22:0); PGP(a-13:0/i-22:0); Phosphate; Pyrophosphate; Water

References
PMID 16678169, PMID 21173190, PMID 22409430, PMID 18238778, PMID 16460752, PMID 24549054, PMID 7772607, PMID 14702039, PMID 17974005